A KEGG organism pathway
Organism: Shewanella rhizosphaerae (Prokaryotes > Bacteria > other Gammaproteobacteria > Shewanella) (part 3 of 9)
The steps and any description are KEGG's general ones. This genome's genes are matched to them by orthology.

Reaction sequence 15
Step 3: [Dihydrolipoyllysine-residue (2-methylpropanoyl)transferase] S-(3-methylbutanoyl)dihydrolipoyllysine <=> 3-Methylbutanoyl-CoA + Enzyme N6-(dihydrolipoyl)lysine. 3-Methylbutanoyl-CoA + Enzyme N6-(dihydrolipoyl)lysine <=> CoA + [Dihydrolipoyllysine-residue (2-methylpropanoyl)transferase] S-(3-methylbutanoyl)dihydrolipoyllysine (R04097, EC 2.3.1.168). Catalysed by 2-oxoisovalerate dehydrogenase E2 component (dihydrolipoyl transacylase): K0I63_09955.
Step 4: Enzyme N6-(dihydrolipoyl)lysine <=> Enzyme N6-(lipoyl)lysine. Reaction R07618 (lpdA), as in step 6 of reaction sequence 3.
Step 5: From the product of step 3: 3-Methylbutanoyl-CoA <=> 3-Methylcrotonyl-CoA. 3-Methylbutanoyl-CoA + FAD <=> 3-Methylcrotonyl-CoA + FADH2 (R04095, EC 1.3.8.4, 1.3.8.7). Catalysed by acyl-CoA dehydrogenase: K0I63_14800; isovaleryl-CoA dehydrogenase: K0I63_13320.
Step 6: 3-Methylcrotonyl-CoA <=> 3-Methylglutaconyl-CoA. ATP + 3-Methylcrotonyl-CoA + HCO3- <=> ADP + Orthophosphate + 3-Methylglutaconyl-CoA (R04138, EC 6.4.1.4). Catalysed by 3-methylcrotonyl-CoA carboxylase alpha subunit: K0I63_13335; 3-methylcrotonyl-CoA carboxylase beta subunit: K0I63_13325.
Step 7: 3-Methylglutaconyl-CoA <=> (S)-3-Hydroxy-3-methylglutaryl-CoA. (S)-3-Hydroxy-3-methylglutaryl-CoA <=> 3-Methylglutaconyl-CoA + H2O (R02085, EC 4.2.1.18). Catalysed by methylglutaconyl-CoA hydratase: K0I63_13330.
Step 8: (S)-3-Hydroxy-3-methylglutaryl-CoA <=> Acetoacetate. (S)-3-Hydroxy-3-methylglutaryl-CoA <=> Acetyl-CoA + Acetoacetate (R01360, EC 4.1.3.4). Catalysed by hydroxymethylglutaryl-CoA lyase: K0I63_13340.

Reaction sequence 16
Step 1: Chorismate <=> Isochorismate (R01717, EC 5.4.4.2). Catalysed by menaquinone-specific isochorismate synthase: K0I63_19055.
Step 2: Isochorismate <=> 2-Succinyl-5-enolpyruvyl-6-hydroxy-3-cyclohexene-1-carboxylate. Isochorismate + 2-Oxoglutarate <=> 2-Succinyl-5-enolpyruvyl-6-hydroxy-3-cyclohexene-1-carboxylate + CO2 (R08165, EC 2.2.1.9). Catalysed by 2-succinyl-5-enolpyruvyl-6-hydroxy-3-cyclohexene-1-carboxylate synthase: menD (K0I63_18660).
Step 3: 2-Succinyl-5-enolpyruvyl-6-hydroxy-3-cyclohexene-1-carboxylate <=> (1R,6R)-6-Hydroxy-2-succinylcyclohexa-2,4-diene-1-carboxylate. 2-Succinyl-5-enolpyruvyl-6-hydroxy-3-cyclohexene-1-carboxylate <=> (1R,6R)-6-Hydroxy-2-succinylcyclohexa-2,4-diene-1-carboxylate + Pyruvate (R08166, EC 4.2.99.20). Catalysed by 2-succinyl-6-hydroxy-2,4-cyclohexadiene-1-carboxylate synthase: menH (K0I63_18665).
Step 4: (1R,6R)-6-Hydroxy-2-succinylcyclohexa-2,4-diene-1-carboxylate <=> 2-Succinylbenzoate. 2-Succinylbenzoate + H2O <=> (1R,6R)-6-Hydroxy-2-succinylcyclohexa-2,4-diene-1-carboxylate (R04031, EC 4.2.1.113). Catalysed by o-succinylbenzoate synthase: menC (K0I63_18670).
Step 5: 2-Succinylbenzoate <=> 2-Succinylbenzoyl-CoA. ATP + 2-Succinylbenzoate + CoA <=> AMP + Diphosphate + 2-Succinylbenzoyl-CoA (R04030, EC 6.2.1.26). Catalysed by o-succinylbenzoate---CoA ligase: menE (K0I63_18675).
Step 6: 2-Succinylbenzoyl-CoA <=> 1,4-Dihydroxy-2-naphthoyl-CoA. 2-Succinylbenzoyl-CoA <=> 1,4-Dihydroxy-2-naphthoyl-CoA + H2O (R07263, EC 4.1.3.36). Catalysed by naphthoate synthase: K0I63_19770.
Step 7: 1,4-Dihydroxy-2-naphthoyl-CoA <=> 1,4-Dihydroxy-2-naphthoate. 1,4-Dihydroxy-2-naphthoyl-CoA + H2O <=> 1,4-Dihydroxy-2-naphthoate + CoA (R07262, EC 3.1.2.28). Catalysed by 1,4-dihydroxy-2-naphthoyl-CoA hydrolase: K0I63_16490.
Step 8: 1,4-Dihydroxy-2-naphthoate + all-trans-Polyprenyl diphosphate <=> Demethylmenaquinol. all-trans-Polyprenyl diphosphate + 1,4-Dihydroxy-2-naphthoate <=> Demethylmenaquinol + Diphosphate + CO2 (R10757, EC 2.5.1.74). Catalysed by 1,4-dihydroxy-2-naphthoate polyprenyltransferase: K0I63_13260.
Step 9: Demethylmenaquinol <=> Menaquinol. Demethylmenaquinol + S-Adenosyl-L-methionine <=> Menaquinol + S-Adenosyl-L-homocysteine (R09736, EC 2.1.1.163). Catalysed by demethylmenaquinone methyltransferase / 2-methoxy-6-polyprenyl-1,4-benzoquinol methylase: ubiE (K0I63_17425).

Reaction sequence 17
Step 1: Chorismate <=> 4-Hydroxybenzoate. 4-Hydroxybenzoate + Pyruvate <=> Chorismate (R01302, EC 4.1.3.40). Catalysed by chorismate lyase: K0I63_19405.
Step 2: 4-Hydroxybenzoate + all-trans-Polyprenyl diphosphate <=> 4-Hydroxy-3-polyprenylbenzoate. all-trans-Polyprenyl diphosphate + 4-Hydroxybenzoate <=> 4-Hydroxy-3-polyprenylbenzoate + Diphosphate (R05000, EC 2.5.1.39). Catalysed by 4-hydroxybenzoate polyprenyltransferase: ubiA (K0I63_17480).
Step 3: 4-Hydroxy-3-polyprenylbenzoate <=> 2-Polyprenylphenol. 2-Polyprenylphenol + CO2 <=> 4-Hydroxy-3-polyprenylbenzoate (R04985, EC 4.1.1.98). Catalysed by 4-hydroxy-3-polyprenylbenzoate decarboxylase: ubiD (K0I63_01840); flavin prenyltransferase: K0I63_16285.
Step 4: 2-Polyprenylphenol <=> 2-Polyprenyl-6-hydroxyphenol. 2-Polyprenylphenol + NADPH + H+ + Oxygen <=> 2-Polyprenyl-6-hydroxyphenol + NADP+ + H2O (R08768, EC 1.14.13.240). Catalysed by 2-polyprenylphenol 6-hydroxylase: K0I63_15870.
Step 5: 2-Polyprenyl-6-hydroxyphenol <=> 2-Polyprenyl-6-methoxyphenol. 2-Polyprenyl-6-hydroxyphenol + S-Adenosyl-L-methionine <=> 2-Polyprenyl-6-methoxyphenol + S-Adenosyl-L-homocysteine (R08769, EC 2.1.1.222). Catalysed by 2-polyprenyl-6-hydroxyphenyl methylase / 3-demethylubiquinone-9 3-methyltransferase: ubiG (K0I63_10065), ubiG (K0I63_19895).
Step 6: 2-Polyprenyl-6-methoxyphenol <=> 2-Methoxy-6-all-trans-polyprenyl-1,4-benzoquinol. 2-Polyprenyl-6-methoxyphenol + Oxygen <=> 2-Methoxy-6-all-trans-polyprenyl-1,4-benzoquinol + H2O (R12658, EC 1.14.13.-). Catalysed by 2-octaprenyl-6-methoxyphenol hydroxylase: ubiH (K0I63_15875).
Step 7: 2-Methoxy-6-all-trans-polyprenyl-1,4-benzoquinol <=> 5-Methoxy-2-methyl-3-(all-trans-polyprenyl)benzene-1,4-diol. S-Adenosyl-L-methionine + 2-Methoxy-6-all-trans-polyprenyl-1,4-benzoquinol <=> S-Adenosyl-L-homocysteine + 5-Methoxy-2-methyl-3-(all-trans-polyprenyl)benzene-1,4-diol (R09737, EC 2.1.1.201). Catalysed by demethylmenaquinone methyltransferase / 2-methoxy-6-polyprenyl-1,4-benzoquinol methylase: ubiE.
Step 8: 5-Methoxy-2-methyl-3-(all-trans-polyprenyl)benzene-1,4-diol <=> 3-Demethylubiquinol. 5-Methoxy-2-methyl-3-(all-trans-polyprenyl)benzene-1,4-diol + Reduced acceptor + Oxygen <=> 3-Demethylubiquinol + Acceptor + H2O (R12067, EC 1.14.99.60). Catalysed by 3-demethoxyubiquinol 3-hydroxylase: K0I63_15145.
Step 9: 3-Demethylubiquinol <=> Ubiquinol. S-Adenosyl-L-methionine + 3-Demethylubiquinol <=> S-Adenosyl-L-homocysteine + Ubiquinol (R12657, EC 2.1.1.64). Catalysed by 2-polyprenyl-6-hydroxyphenyl methylase / 3-demethylubiquinone-9 3-methyltransferase: ubiG.

Reaction sequence 18 (genes listed for only part of it)
Step 1: Sulfur-carrier protein <=> Adenylyl-[sulfur-carrier protein]. Sulfur-carrier protein + ATP <=> Adenylyl-[sulfur-carrier protein] + Diphosphate (R07459, EC 2.7.7.73). Catalysed by sulfur carrier protein ThiS adenylyltransferase: K0I63_10865.
Step 2: Adenylyl-[sulfur-carrier protein] <=> Thiocarboxy-[sulfur-carrier protein]. [Enzyme]-S-sulfanylcysteine + Adenylyl-[sulfur-carrier protein] + Reduced acceptor <=> AMP + Thiocarboxy-[sulfur-carrier protein] + [Enzyme]-cysteine + Acceptor (R07461, EC 2.8.1.4). Catalysed by tRNA uracil 4-sulfurtransferase: thiI (K0I63_14300).
Step 3: New starting compound: L-Tyrosine <=> Iminoglycine. L-Tyrosine + S-Adenosyl-L-methionine + Reduced acceptor <=> Iminoglycine + 4-Cresol + 5'-Deoxyadenosine + L-Methionine + Acceptor (R10246, EC 4.1.99.19). Catalysed by 2-iminoacetate synthase: thiH (K0I63_10850).
Step 4: 1-Deoxy-D-xylulose 5-phosphate + Iminoglycine + Thiocarboxy-[sulfur-carrier protein] <=> 2-[(2R,5Z)-2-Carboxy-4-methylthiazol-5(2H)-ylidene]ethyl phosphate. 1-Deoxy-D-xylulose 5-phosphate + Iminoglycine + Thiocarboxy-[sulfur-carrier protein] <=> 2-[(2R,5Z)-2-Carboxy-4-methylthiazol-5(2H)-ylidene]ethyl phosphate + Sulfur-carrier protein + 2 H2O (R10247, EC 2.8.1.10). Catalysed by thiazole synthase: K0I63_10855.
Step 5: 2-[(2R,5Z)-2-Carboxy-4-methylthiazol-5(2H)-ylidene]ethyl phosphate <=> 2-(2-Carboxy-4-methylthiazol-5-yl)ethyl phosphate. Reaction R09977. No gene is listed for this step.
Step 6: New starting compound: Aminoimidazole ribotide <=> 4-Amino-2-methyl-5-(phosphooxymethyl)pyrimidine. Aminoimidazole ribotide + S-Adenosyl-L-methionine <=> 4-Amino-2-methyl-5-(phosphooxymethyl)pyrimidine + 5'-Deoxyadenosine + L-Methionine + Formate + CO (R03472, EC 4.1.99.17). Catalysed by phosphomethylpyrimidine synthase: thiC (K0I63_10875).
Step 7: 4-Amino-2-methyl-5-(phosphooxymethyl)pyrimidine <=> 4-Amino-5-hydroxymethyl-2-methylpyrimidine diphosphate. ATP + 4-Amino-2-methyl-5-(phosphooxymethyl)pyrimidine <=> ADP + 4-Amino-5-hydroxymethyl-2-methylpyrimidine diphosphate (R04509, EC 2.7.4.7). Catalysed by hydroxymethylpyrimidine kinase / phosphomethylpyrimidine kinase / thiamine-phosphate diphosphorylase: K0I63_10870.
Step 8: 4-Amino-5-hydroxymethyl-2-methylpyrimidine diphosphate + 2-(2-Carboxy-4-methylthiazol-5-yl)ethyl phosphate <=> Thiamin monophosphate. 4-Amino-5-hydroxymethyl-2-methylpyrimidine diphosphate + 2-(2-Carboxy-4-methylthiazol-5-yl)ethyl phosphate <=> Thiamin monophosphate + Diphosphate + CO2 (R10712, EC 2.5.1.3). Catalysed by hydroxymethylpyrimidine kinase / phosphomethylpyrimidine kinase / thiamine-phosphate diphosphorylase: K0I63_10870.
Step 9: Thiamin monophosphate <=> Thiamin diphosphate. ATP + Thiamin monophosphate <=> ADP + Thiamin diphosphate (R00617, EC 2.7.4.16). Catalysed by thiamine-monophosphate kinase: thiL (K0I63_06050).

Reaction sequence 19
Step 1: ADP <=> dADP. dADP + Thioredoxin disulfide + H2O <=> Thioredoxin + ADP (R02017, EC 1.17.4.1). Catalysed by ribonucleoside-diphosphate reductase alpha chain: nrdA (K0I63_10055); ribonucleoside-diphosphate reductase beta chain: nrdB (K0I63_10050).
Step 2: dADP <=> dATP. ATP + dADP <=> ADP + dATP (R01137, EC 2.7.4.6). Catalysed by nucleoside-diphosphate kinase: ndk (K0I63_11970).
Step 3: New starting compound: GDP <=> dGDP. dGDP + Thioredoxin disulfide + H2O <=> GDP + Thioredoxin (R02019, EC 1.17.4.1). Catalysed by ribonucleoside-diphosphate reductase alpha chain: nrdA; ribonucleoside-diphosphate reductase beta chain: nrdB.
Step 4: dGDP <=> dGTP. ATP + dGDP <=> ADP + dGTP (R01857, EC 2.7.4.6). Catalysed by nucleoside-diphosphate kinase: ndk.
Step 5: New starting compound: CDP <=> dCDP. dCDP + Thioredoxin disulfide + H2O <=> Thioredoxin + CDP (R02024, EC 1.17.4.1). Catalysed by ribonucleoside-diphosphate reductase alpha chain: nrdA; ribonucleoside-diphosphate reductase beta chain: nrdB.
Step 6: dCDP <=> dCTP. ATP + dCDP <=> ADP + dCTP (R02326, EC 2.7.4.6). Catalysed by nucleoside-diphosphate kinase: ndk.
Step 7: New starting compound: UDP <=> dUDP. dUDP + Thioredoxin disulfide + H2O <=> Thioredoxin + UDP (R02018, EC 1.17.4.1). Catalysed by ribonucleoside-diphosphate reductase alpha chain: nrdA; ribonucleoside-diphosphate reductase beta chain: nrdB.
Step 8: dUDP <=> dUTP. ATP + dUDP <=> ADP + dUTP (R02331, EC 2.7.4.6). Catalysed by nucleoside-diphosphate kinase: ndk.

Reaction sequence 20
Step 1: Oxaloacetate <=> Phosphoenolpyruvate. ATP + Oxaloacetate <=> ADP + Phosphoenolpyruvate + CO2 (R00341, EC 4.1.1.49). Catalysed by phosphoenolpyruvate carboxykinase (ATP): K0I63_18780.
Step 2: Phosphoenolpyruvate <=> 2-Phospho-D-glycerate. 2-Phospho-D-glycerate <=> Phosphoenolpyruvate + H2O (R00658, EC 4.2.1.11). Catalysed by enolase 1/2/3: eno (K0I63_06115).
Step 3: 2-Phospho-D-glycerate <=> 3-Phospho-D-glycerate (R01518, EC 5.4.2.12). Catalysed by 2,3-bisphosphoglycerate-independent phosphoglycerate mutase: gpmM (K0I63_19715).
Step 4: 3-Phospho-D-glycerate <=> 3-Phospho-D-glyceroyl phosphate. ATP + 3-Phospho-D-glycerate <=> ADP + 3-Phospho-D-glyceroyl phosphate (R01512, EC 2.7.2.3). Catalysed by phosphoglycerate kinase: K0I63_03885.
Step 5: 3-Phospho-D-glyceroyl phosphate <=> D-Glyceraldehyde 3-phosphate. D-Glyceraldehyde 3-phosphate + Orthophosphate + NAD+ <=> 3-Phospho-D-glyceroyl phosphate + NADH + H+ (R01061, EC 1.2.1.12). Catalysed by glyceraldehyde 3-phosphate dehydrogenase (phosphorylating): K0I63_10350, gap (K0I63_10360).
Step 6: D-Glyceraldehyde 3-phosphate <=> Glycerone phosphate (R01015, EC 5.3.1.1). Catalysed by triosephosphate isomerase (TIM): tpiA (K0I63_14650).
Step 7: Glycerone phosphate + D-Glyceraldehyde 3-phosphate <=> D-Fructose 1,6-bisphosphate. D-Fructose 1,6-bisphosphate <=> Glycerone phosphate + D-Glyceraldehyde 3-phosphate (R01068, EC 4.1.2.13). Catalysed by fructose-bisphosphate aldolase, class II: fba (K0I63_03890).
Step 8: D-Fructose 1,6-bisphosphate <=> D-Fructose 6-phosphate. D-Fructose 1,6-bisphosphate + H2O <=> D-Fructose 6-phosphate + Orthophosphate (R00762, EC 3.1.3.11). Catalysed by fructose-1,6-bisphosphatase I: K0I63_04010.

Reaction sequence 21
Step 1: Chorismate <=> 4-Hydroxybenzoate. Reaction R01302 (K0I63_19405), as in step 1 of reaction sequence 17.
Step 2: 4-Hydroxybenzoate + all-trans-Polyprenyl diphosphate <=> 4-Hydroxy-3-polyprenylbenzoate. Reaction R05000 (ubiA), as in step 2 of reaction sequence 17.
Step 3: 4-Hydroxy-3-polyprenylbenzoate <=> 2-Polyprenylphenol. Reaction R04985 (ubiD, K0I63_16285), as in step 3 of reaction sequence 17.
Step 4: 2-Polyprenylphenol <=> 2-Polyprenyl-6-hydroxyphenol. 2-Polyprenylphenol + Prephenate + Acceptor <=> 2-Polyprenyl-6-hydroxyphenol + Phenylpyruvate + CO2 + Reduced acceptor (R13439, EC 1.97.1.15). Catalysed by 2-(all-trans-polyprenyl)phenol 6-hydroxylase (prephenate) UbiU: K0I63_14420; 2-(all-trans-polyprenyl)phenol 6-hydroxylase (prephenate) UbiV: K0I63_14425.
Step 5: 2-Polyprenyl-6-hydroxyphenol <=> 2-Polyprenyl-6-methoxyphenol. Reaction R08769 (ubiG), as in step 5 of reaction sequence 17.
Step 6: 2-Polyprenyl-6-methoxyphenol <=> 2-Methoxy-6-all-trans-polyprenyl-1,4-benzoquinol. 2-Polyprenyl-6-methoxyphenol + Prephenate + Acceptor <=> 2-Methoxy-6-all-trans-polyprenyl-1,4-benzoquinol + Phenylpyruvate + CO2 + Reduced acceptor (R13440, EC 1.97.1.15). Catalysed by 2-(all-trans-polyprenyl)phenol 6-hydroxylase (prephenate) UbiU: K0I63_14420; 2-(all-trans-polyprenyl)phenol 6-hydroxylase (prephenate) UbiV: K0I63_14425.
Step 7: 2-Methoxy-6-all-trans-polyprenyl-1,4-benzoquinol <=> 5-Methoxy-2-methyl-3-(all-trans-polyprenyl)benzene-1,4-diol. Reaction R09737 (ubiE), as in step 7 of reaction sequence 17.
Step 8: 5-Methoxy-2-methyl-3-(all-trans-polyprenyl)benzene-1,4-diol <=> 3-Demethylubiquinol. 5-Methoxy-2-methyl-3-(all-trans-polyprenyl)benzene-1,4-diol + Prephenate + Acceptor <=> 3-Demethylubiquinol + Phenylpyruvate + CO2 + Reduced acceptor (R13441, EC 1.97.1.15). Catalysed by 2-(all-trans-polyprenyl)phenol 6-hydroxylase (prephenate) UbiU: K0I63_14420; 2-(all-trans-polyprenyl)phenol 6-hydroxylase (prephenate) UbiV: K0I63_14425.
Step 9: 3-Demethylubiquinol <=> Ubiquinol. Reaction R12657 (ubiG), as in step 9 of reaction sequence 17.

Reaction sequence 22
Step 1: Oxaloacetate + Propanoyl-CoA <=> 2-Methylcitrate. 2-Methylcitrate + CoA <=> Propanoyl-CoA + Oxaloacetate + H2O (R00931, EC 2.3.3.5). Catalysed by 2-methylcitrate synthase: prpC.
Step 2: 2-Methylcitrate <=> 2-Methyl-trans-aconitate. 2-Methylcitrate <=> 2-Methyl-trans-aconitate + H2O (R11263, EC 4.2.1.117). Catalysed by 2-methylcitrate dehydratase (2-methyl-trans-aconitate forming): acnD (K0I63_09340).
Step 3: 2-Methyl-trans-aconitate <=> (Z)-But-2-ene-1,2,3-tricarboxylate (R11264, EC 5.3.3.-). Catalysed by 2-methylaconitate isomerase: prpF (K0I63_09345).
Step 4: (Z)-But-2-ene-1,2,3-tricarboxylate <=> (2S,3R)-3-Hydroxybutane-1,2,3-tricarboxylate. (2S,3R)-3-Hydroxybutane-1,2,3-tricarboxylate <=> (Z)-But-2-ene-1,2,3-tricarboxylate + H2O (R04425, EC 4.2.1.99). Catalysed by aconitate hydratase 2 / 2-methylisocitrate dehydratase: acnB.
Step 5: (2S,3R)-3-Hydroxybutane-1,2,3-tricarboxylate <=> Succinate. (2S,3R)-3-Hydroxybutane-1,2,3-tricarboxylate <=> Pyruvate + Succinate (R00409, EC 4.1.3.30). Catalysed by isocitrate/methylisocitrate lyase: aceA (K0I63_06415); methylisocitrate lyase: prpB (K0I63_09330).
Step 6: Succinate <=> Fumarate. Reaction R02164 (K0I63_01710, sdhA, K0I63_08470, sdhC, sdhD, K0I63_01715, K0I63_01700, K0I63_01705), as in step 8 of reaction sequence 3.
Step 7: Fumarate <=> (S)-Malate. Reaction R01082 (K0I63_09840, K0I63_00330), as in step 9 of reaction sequence 3.
Step 8: (S)-Malate <=> Oxaloacetate. Reaction R00342 (mdh), as in step 10 of reaction sequence 3.

Reaction sequence 23
Step 1: Phosphoenolpyruvate + D-Erythrose 4-phosphate <=> 2-Dehydro-3-deoxy-D-arabino-heptonate 7-phosphate. Phosphoenolpyruvate + D-Erythrose 4-phosphate + H2O <=> 2-Dehydro-3-deoxy-D-arabino-heptonate 7-phosphate + Orthophosphate (R01826, EC 2.5.1.54). Catalysed by 3-deoxy-7-phosphoheptulonate synthase: aroG (K0I63_04400), K0I63_05400, K0I63_07930.
Step 2: 2-Dehydro-3-deoxy-D-arabino-heptonate 7-phosphate <=> 3-Dehydroquinate. 2-Dehydro-3-deoxy-D-arabino-heptonate 7-phosphate <=> 3-Dehydroquinate + Orthophosphate (R03083, EC 4.2.3.4). Catalysed by 3-dehydroquinate synthase: aroB (K0I63_01135).
Step 3: 3-Dehydroquinate <=> 3-Dehydroshikimate. 3-Dehydroquinate <=> 3-Dehydroshikimate + H2O (R03084, EC 4.2.1.10). Catalysed by 3-dehydroquinate dehydratase II: aroQ (K0I63_17365).
Step 4: 3-Dehydroshikimate <=> Shikimate. Shikimate + NADP+ <=> 3-Dehydroshikimate + NADPH + H+ (R02413, EC 1.1.1.25). Catalysed by shikimate dehydrogenase: aroE (K0I63_19325).
Step 5: Shikimate <=> Shikimate 3-phosphate. ATP + Shikimate <=> ADP + Shikimate 3-phosphate (R02412, EC 2.7.1.71). Catalysed by shikimate kinase: aroK (K0I63_01130).
Step 6: Shikimate 3-phosphate <=> 5-O-(1-Carboxyvinyl)-3-phosphoshikimate. Phosphoenolpyruvate + Shikimate 3-phosphate <=> Orthophosphate + 5-O-(1-Carboxyvinyl)-3-phosphoshikimate (R03460, EC 2.5.1.19). Catalysed by 3-phosphoshikimate 1-carboxyvinyltransferase: aroA (K0I63_10085).
Step 7: 5-O-(1-Carboxyvinyl)-3-phosphoshikimate <=> Chorismate. 5-O-(1-Carboxyvinyl)-3-phosphoshikimate <=> Chorismate + Orthophosphate (R01714, EC 4.2.3.5). Catalysed by chorismate synthase: aroC (K0I63_12530).

Reaction sequence 24
Step 1: D-Erythrose 4-phosphate <=> 4-Phospho-D-erythronate. D-Erythrose 4-phosphate + NAD+ + H2O <=> 4-Phospho-D-erythronate + NADH + H+ (R01825, EC 1.2.1.72). Catalysed by D-erythrose 4-phosphate dehydrogenase: epd (K0I63_03880).
Step 2: 4-Phospho-D-erythronate <=> 2-Oxo-3-hydroxy-4-phosphobutanoate. 4-Phospho-D-erythronate + NAD+ <=> 2-Oxo-3-hydroxy-4-phosphobutanoate + NADH + H+ (R04210, EC 1.1.1.290). Catalysed by erythronate-4-phosphate dehydrogenase: K0I63_11965.
Step 3: 2-Oxo-3-hydroxy-4-phosphobutanoate <=> O-Phospho-4-hydroxy-L-threonine. O-Phospho-4-hydroxy-L-threonine + 2-Oxoglutarate <=> 2-Oxo-3-hydroxy-4-phosphobutanoate + L-Glutamate (R05085, EC 2.6.1.52). Catalysed by phosphoserine aminotransferase: serC (K0I63_10075).
Step 4: O-Phospho-4-hydroxy-L-threonine <=> 2-Amino-3-oxo-4-phosphonooxybutyrate. O-Phospho-4-hydroxy-L-threonine + NAD+ <=> 2-Amino-3-oxo-4-phosphonooxybutyrate + NADH + H+ (R05681, EC 1.1.1.262). Catalysed by 4-hydroxythreonine-4-phosphate dehydrogenase: pdxA (K0I63_04540).
Step 5: 2-Amino-3-oxo-4-phosphonooxybutyrate <=> 3-Amino-2-oxopropyl phosphate. 2-Amino-3-oxo-4-phosphonooxybutyrate <=> 3-Amino-2-oxopropyl phosphate + CO2 (R07406, EC 1.1.1.262). Catalysed by 4-hydroxythreonine-4-phosphate dehydrogenase: pdxA.
Step 6: 3-Amino-2-oxopropyl phosphate <=> Pyridoxine phosphate. 3-Amino-2-oxopropyl phosphate + 1-Deoxy-D-xylulose 5-phosphate <=> Pyridoxine phosphate + Orthophosphate + 2 H2O (R05838, EC 2.6.99.2). Catalysed by pyridoxine 5-phosphate synthase: pdxJ (K0I63_05350).
Step 7: Pyridoxine phosphate <=> Pyridoxal phosphate. Pyridoxine phosphate + Oxygen <=> Hydrogen peroxide + Pyridoxal phosphate (R00278, EC 1.4.3.5). Catalysed by pyridoxamine 5'-phosphate oxidase: pdxH (K0I63_08310).

Reaction sequence 25
Step 1: D-Fructose 6-phosphate <=> D-Glucosamine 6-phosphate. L-Glutamine + D-Fructose 6-phosphate <=> L-Glutamate + D-Glucosamine 6-phosphate (R00768, EC 2.6.1.16). Catalysed by glutamine---fructose-6-phosphate transaminase (isomerizing): glmS (K0I63_19800).
Step 2: D-Glucosamine 6-phosphate <=> alpha-D-Glucosamine 1-phosphate. alpha-D-Glucosamine 1-phosphate <=> D-Glucosamine 6-phosphate (R02060, EC 5.4.2.10). Catalysed by phosphoglucosamine mutase: glmM (K0I63_14655).
Step 3: alpha-D-Glucosamine 1-phosphate <=> N-Acetyl-alpha-D-glucosamine 1-phosphate. Acetyl-CoA + alpha-D-Glucosamine 1-phosphate <=> CoA + N-Acetyl-alpha-D-glucosamine 1-phosphate (R05332, EC 2.3.1.157). Catalysed by bifunctional UDP-N-acetylglucosamine pyrophosphorylase / glucosamine-1-phosphate N-acetyltransferase: glmU (K0I63_19815).
Step 4: N-Acetyl-alpha-D-glucosamine 1-phosphate <=> UDP-N-acetyl-alpha-D-glucosamine. UTP + N-Acetyl-alpha-D-glucosamine 1-phosphate <=> Diphosphate + UDP-N-acetyl-alpha-D-glucosamine (R00416, EC 2.7.7.23). Catalysed by bifunctional UDP-N-acetylglucosamine pyrophosphorylase / glucosamine-1-phosphate N-acetyltransferase: glmU.
Step 5: UDP-N-acetyl-alpha-D-glucosamine <=> UDP-N-acetyl-3-(1-carboxyvinyl)-D-glucosamine. Phosphoenolpyruvate + UDP-N-acetyl-alpha-D-glucosamine <=> UDP-N-acetyl-3-(1-carboxyvinyl)-D-glucosamine + Orthophosphate (R00660, EC 2.5.1.7). Catalysed by UDP-N-acetylglucosamine 1-carboxyvinyltransferase: murA (K0I63_17030).
Step 6: UDP-N-acetyl-3-(1-carboxyvinyl)-D-glucosamine <=> UDP-N-acetylmuramate. UDP-N-acetylmuramate + NAD+ <=> UDP-N-acetyl-3-(1-carboxyvinyl)-D-glucosamine + NADH + H+ (R03191, EC 1.3.1.98). Catalysed by UDP-N-acetylmuramate dehydrogenase: murB (K0I63_00735). Alternatively: UDP-N-acetylmuramate + NADP+ <=> UDP-N-acetyl-3-(1-carboxyvinyl)-D-glucosamine + NADPH + H+ (R03192, EC 1.3.1.98). Catalysed by UDP-N-acetylmuramate dehydrogenase: murB.

Reaction sequence 26
Step 1: Chorismate <=> Anthranilate. Chorismate + Ammonia <=> Anthranilate + Pyruvate + H2O (R00985, EC 4.1.3.27). Catalysed by anthranilate synthase component I: K0I63_11650; anthranilate synthase component II: K0I63_11655. Alternatively: Chorismate + L-Glutamine <=> Anthranilate + Pyruvate + L-Glutamate (R00986, EC 4.1.3.27). Catalysed by anthranilate synthase component I: K0I63_11650; anthranilate synthase component II: K0I63_11655.
Step 2: Anthranilate <=> N-(5-Phospho-D-ribosyl)anthranilate. N-(5-Phospho-D-ribosyl)anthranilate + Diphosphate <=> Anthranilate + 5-Phospho-alpha-D-ribose 1-diphosphate (R01073, EC 2.4.2.18). Catalysed by anthranilate phosphoribosyltransferase: trpD (K0I63_11660).
Step 3: N-(5-Phospho-D-ribosyl)anthranilate <=> 1-(2-Carboxyphenylamino)-1-deoxy-D-ribulose 5-phosphate (R03509, EC 5.3.1.24). Catalysed by indole-3-glycerol phosphate synthase / phosphoribosylanthranilate isomerase: trpCF (K0I63_11665).
Step 4: 1-(2-Carboxyphenylamino)-1-deoxy-D-ribulose 5-phosphate <=> Indoleglycerol phosphate. 1-(2-Carboxyphenylamino)-1-deoxy-D-ribulose 5-phosphate <=> Indoleglycerol phosphate + CO2 + H2O (R03508, EC 4.1.1.48). Catalysed by indole-3-glycerol phosphate synthase / phosphoribosylanthranilate isomerase: trpCF.
Step 5: Indoleglycerol phosphate <=> L-Tryptophan. L-Serine + Indoleglycerol phosphate <=> L-Tryptophan + D-Glyceraldehyde 3-phosphate + H2O (R02722, EC 4.2.1.20). Catalysed by tryptophan synthase alpha chain: trpA (K0I63_11675); tryptophan synthase beta chain: trpB (K0I63_11670).

Reaction sequence 27
Step 1: Acetyl-CoA + Oxaloacetate <=> Citrate. Reaction R00351 (K0I63_08450, prpC), as in step 1 of reaction sequence 3.
Step 2: Citrate <=> cis-Aconitate. Reaction R01325 (acnB), as in step 2 of reaction sequence 3.
Step 3: cis-Aconitate <=> Isocitrate. Reaction R01900 (acnB), as in step 2 of reaction sequence 3.
Step 4: Isocitrate <=> Glyoxylate. Isocitrate <=> Succinate + Glyoxylate (R00479, EC 4.1.3.1). Catalysed by isocitrate/methylisocitrate lyase: aceA.
Step 5: Acetyl-CoA + Glyoxylate <=> (S)-Malate. (S)-Malate + CoA <=> Acetyl-CoA + H2O + Glyoxylate (R00472, EC 2.3.3.9). Catalysed by malate synthase: aceB (K0I63_06410).
Step 6: (S)-Malate <=> Oxaloacetate. Reaction R00342 (mdh), as in step 10 of reaction sequence 3.

Reaction sequence 28
Step 1: UDP <=> dUDP. Reaction R02018 (nrdA, nrdB), as in step 7 of reaction sequence 19.
Step 2: dUDP <=> dUTP. Reaction R02331 (ndk), as in step 8 of reaction sequence 19.
Step 3: dUTP <=> dUMP. dUTP + H2O <=> dUMP + Diphosphate (R02100, EC 3.6.1.23). Catalysed by dUTP diphosphatase: dut (K0I63_18020).
Step 4: dUMP <=> dTMP. dUMP + 5,10-Methylenetetrahydrofolate <=> Dihydrofolate + dTMP (R02101, EC 2.1.1.45). Catalysed by thymidylate synthase: K0I63_05270.
Step 5: dTMP <=> dTDP. ATP + dTMP <=> ADP + dTDP (R02094, EC 2.7.4.9). Catalysed by dTMP kinase: tmk (K0I63_08090).
Step 6: dTDP <=> dTTP. ATP + dTDP <=> ADP + dTTP (R02093, EC 2.7.4.6). Catalysed by nucleoside-diphosphate kinase: ndk.

Reaction sequence 29
Step 1: L-Glutamate <=> N-Acetyl-L-glutamate. Acetyl-CoA + L-Glutamate <=> CoA + N-Acetyl-L-glutamate (R00259, EC 2.3.1.1). Catalysed by amino-acid N-acetyltransferase: argA (K0I63_17995).
Step 2: N-Acetyl-L-glutamate <=> N-Acetyl-L-glutamate 5-phosphate. ATP + N-Acetyl-L-glutamate <=> ADP + N-Acetyl-L-glutamate 5-phosphate (R02649, EC 2.7.2.8). Catalysed by acetylglutamate kinase: argB (K0I63_01080).
Step 3: N-Acetyl-L-glutamate 5-phosphate <=> N-Acetyl-L-glutamate 5-semialdehyde. N-Acetyl-L-glutamate 5-semialdehyde + Orthophosphate + NADP+ <=> N-Acetyl-L-glutamate 5-phosphate + NADPH + H+ (R03443, EC 1.2.1.38). Catalysed by N-acetyl-gamma-glutamyl-phosphate reductase: argC (K0I63_01075).
Step 4: N-Acetyl-L-glutamate 5-semialdehyde <=> N-Acetylornithine. N-Acetylornithine + 2-Oxoglutarate <=> N-Acetyl-L-glutamate 5-semialdehyde + L-Glutamate (R02283, EC 2.6.1.11). Catalysed by acetylornithine/N-succinyldiaminopimelate aminotransferase: K0I63_02955.
Step 5: N-Acetylornithine <=> L-Ornithine. N-Acetylornithine + H2O <=> Acetate + L-Ornithine (R00669, EC 3.5.1.16). Catalysed by acetylornithine deacetylase: argE (K0I63_01070).

Reaction sequence 30
Step 1: IMP <=> Xanthosine 5'-phosphate. IMP + NAD+ + H2O <=> Xanthosine 5'-phosphate + NADH + H+ (R01130, EC 1.1.1.205). Catalysed by IMP dehydrogenase: guaB (K0I63_06520).
Step 2: Xanthosine 5'-phosphate <=> GMP. ATP + Xanthosine 5'-phosphate + Ammonia <=> AMP + Diphosphate + GMP (R01230, EC 6.3.5.2). Catalysed by GMP synthase (glutamine-hydrolysing): guaA (K0I63_06525). Alternatively: ATP + Xanthosine 5'-phosphate + L-Glutamine + H2O <=> AMP + Diphosphate + GMP + L-Glutamate (R01231, EC 6.3.5.2). Catalysed by GMP synthase (glutamine-hydrolysing): guaA.
Step 3: GMP <=> GDP. ATP + GMP <=> ADP + GDP (R00332, EC 2.7.4.8). Catalysed by guanylate kinase: gmk (K0I63_18080).
Step 4: GDP <=> GTP. ATP + GDP <=> ADP + GTP (R00330, EC 2.7.4.6). Catalysed by nucleoside-diphosphate kinase: ndk.

Reaction sequence 31
Step 1: UMP <=> UDP. ATP + UMP <=> ADP + UDP (R00158, EC 2.7.4.22). Catalysed by uridylate kinase: pyrH (K0I63_13625).
Step 2: UDP <=> UTP. ATP + UDP <=> ADP + UTP (R00156, EC 2.7.4.6). Catalysed by nucleoside-diphosphate kinase: ndk.
Step 3: UTP <=> CTP. ATP + UTP + Ammonia <=> ADP + Orthophosphate + CTP (R00571, EC 6.3.4.2). Catalysed by CTP synthase: K0I63_06110. Alternatively: ATP + UTP + L-Glutamine + H2O <=> ADP + Orthophosphate + CTP + L-Glutamate (R00573, EC 6.3.4.2). Catalysed by CTP synthase: K0I63_06110.
Step 4: CTP <=> CDP. ATP + CDP <=> ADP + CTP (R00570, EC 2.7.4.6). Catalysed by nucleoside-diphosphate kinase: ndk.

The pathway described above: Metabolic pathways - Shewanella rhizosphaerae
KEGG pathway srhs01100
